Lactobacillus acetotolerans strain UBA4926 (Tjmoutinho/Lactobacillus): Pyruvate metabolism
Organism: Lactobacillus acetotolerans
5 reactions and 6 genes.
The model file names no subsystems; reactions are grouped by the subsystem or pathway that their identifiers have in BiGG, VMH, KEGG or MetaCyc, so a group may be only a fragment of its pathway.

1. (R)-Lactate:ferricytochrome-c 2-oxidoreductase, EC 1.1.2.4
   2 Cytochrome c3+ + D-Lactate ⇌ Pyruvate + 2 H+ + 2 Cytochrome c2+  (cytosol)
   Genes: 1600_._14_._peg_._995

2. (R)-Lactate:NAD+ oxidoreductase, EC 1.1.1.28
   NAD + D-Lactate ⇌ NADH + Pyruvate + H+  (cytosol)
   Genes: 1600_._14_._peg_._995 or 1600_._14_._peg_._995

3. (S)-Lactate:ferricytochrome-c 2-oxidoreductase, EC 1.1.2.3
   2 Cytochrome c3+ + L-Lactate ⇌ Pyruvate + 2 H+ + 2 Cytochrome c2+  (cytosol)
   Genes: 1600_._14_._peg_._19 or 1600_._14_._peg_._833

4. oxaloacetate carboxy-lyase (pyruvate-forming), EC 1.1.1.38, 1.1.1.40, 4.1.1.112
   Oxaloacetate + H+ → CO2 + Pyruvate  (cytosol)
   Genes: 1600_._14_._peg_._151 or 1600_._14_._peg_._152

5. (S)-lactate acetaldehyde-lyase (formate-forming), EC 4.1.2.36
   L-Lactate ⇌ Formate + Acetaldehyde  (cytosol)
   Genes: 1600_._14_._peg_._193